Pathway: Lysine biosynthesis - Stutzerimonas stutzeri DSM 4166
KEGG pathway psr00300
Organism: Stutzerimonas stutzeri DSM 4166 (Prokaryotes > Bacteria > other Gammaproteobacteria > Stutzerimonas)
The steps and any description are KEGG's general ones. This genome's genes are matched to them by orthology.
Class: Metabolism > Amino acid metabolism

[Lysine biosynthesis, succinyl-DAP pathway, aspartate => lysine (module M00016, complete in this genome)]
1. L-Aspartate => 4-Phospho-L-aspartate. ATP + L-Aspartate <=> ADP + 4-Phospho-L-aspartate (R00480, EC 2.7.2.4). Catalysed by aspartate kinase: PSTAA_0240, lysC (PSTAA_1402).
2. 4-Phospho-L-aspartate => L-Aspartate 4-semialdehyde. L-Aspartate 4-semialdehyde + Orthophosphate + NADP+ <=> 4-Phospho-L-aspartate + NADPH + H+ (R02291, EC 1.2.1.11). Catalysed by aspartate-semialdehyde dehydrogenase: asd-1 (PSTAA_1792).
3. L-Aspartate 4-semialdehyde => (2S,4S)-4-Hydroxy-2,3,4,5-tetrahydrodipicolinate. L-Aspartate 4-semialdehyde + Pyruvate <=> (2S,4S)-4-Hydroxy-2,3,4,5-tetrahydrodipicolinate + H2O (R10147, EC 4.3.3.7). Catalysed by 4-hydroxy-tetrahydrodipicolinate synthase: dapA (PSTAA_2912).
4. (2S,4S)-4-Hydroxy-2,3,4,5-tetrahydrodipicolinate => 2,3,4,5-Tetrahydrodipicolinate. 2,3,4,5-Tetrahydrodipicolinate + NAD+ + H2O <=> (2S,4S)-4-Hydroxy-2,3,4,5-tetrahydrodipicolinate + NADH + H+ (R04198, EC 1.17.1.8). Catalysed by 4-hydroxy-tetrahydrodipicolinate reductase: dapB (PSTAA_3488). Alternatively: 2,3,4,5-Tetrahydrodipicolinate + NADP+ + H2O <=> (2S,4S)-4-Hydroxy-2,3,4,5-tetrahydrodipicolinate + NADPH + H+ (R04199, EC 1.17.1.8). Catalysed by 4-hydroxy-tetrahydrodipicolinate reductase: dapB.
5. 2,3,4,5-Tetrahydrodipicolinate => N-Succinyl-2-L-amino-6-oxoheptanedioate. Succinyl-CoA + 2,3,4,5-Tetrahydrodipicolinate + H2O <=> CoA + N-Succinyl-2-L-amino-6-oxoheptanedioate (R04365, EC 2.3.1.117). Catalysed by 2,3,4,5-tetrahydropyridine-2,6-dicarboxylate N-succinyltransferase: dapD (PSTAA_2977).
6. N-Succinyl-2-L-amino-6-oxoheptanedioate <=> N-Succinyl-LL-2,6-diaminoheptanedioate. N-Succinyl-LL-2,6-diaminoheptanedioate + 2-Oxoglutarate <=> N-Succinyl-2-L-amino-6-oxoheptanedioate + L-Glutamate (R04475, EC 2.6.1.17). Catalysed by N-succinyldiaminopimelate aminotransferase: PSTAA_2972.
7. N-Succinyl-LL-2,6-diaminoheptanedioate => LL-2,6-Diaminoheptanedioate. N-Succinyl-LL-2,6-diaminoheptanedioate + H2O <=> Succinate + LL-2,6-Diaminoheptanedioate (R02734, EC 3.5.1.18). Catalysed by succinyl-diaminopimelate desuccinylase: dapE (PSTAA_2815).
8. LL-2,6-Diaminoheptanedioate <=> meso-2,6-Diaminoheptanedioate (R02735, EC 5.1.1.7). Catalysed by diaminopimelate epimerase: dapF (PSTAA_0564).
9. meso-2,6-Diaminoheptanedioate => L-Lysine. meso-2,6-Diaminoheptanedioate <=> L-Lysine + CO2 (R00451, EC 4.1.1.20). Catalysed by diaminopimelate decarboxylase: lysA (PSTAA_0565).

[Further reactions]
  2-Oxoadipate <=> L-2-Aminoadipate. L-2-Aminoadipate + 2-Oxoglutarate <=> 2-Oxoadipate + L-Glutamate (R01939, EC 2.6.1.39). Catalysed by 2-aminoadipate transaminase: PSTAA_2361.
  meso-2,6-Diaminoheptanedioate => UDP-N-acetylmuramoyl-L-alanyl-gamma-D-glutamyl-meso-2,6-diaminopimelate. ATP + UDP-N-acetylmuramoyl-L-alanyl-D-glutamate + meso-2,6-Diaminoheptanedioate <=> ADP + Orthophosphate + UDP-N-acetylmuramoyl-L-alanyl-gamma-D-glutamyl-meso-2,6-diaminopimelate (R02788, EC 6.3.2.13). Catalysed by UDP-N-acetylmuramoyl-L-alanyl-D-glutamate--2,6-diaminopimelate ligase: murE (PSTAA_1038).
  UDP-N-acetylmuramoyl-L-alanyl-gamma-D-glutamyl-meso-2,6-diaminopimelate => UDP-N-acetylmuramoyl-L-alanyl-D-glutamyl-6-carboxy-L-lysyl-D-alanyl-D-alanine. ATP + UDP-N-acetylmuramoyl-L-alanyl-gamma-D-glutamyl-meso-2,6-diaminopimelate + D-Alanyl-D-alanine <=> ADP + Orthophosphate + UDP-N-acetylmuramoyl-L-alanyl-D-glutamyl-6-carboxy-L-lysyl-D-alanyl-D-alanine (R04617, EC 6.3.2.10). Catalysed by UDP-N-acetylmuramoyl-tripeptide--D-alanyl-D-alanine ligase: murF (PSTAA_1039).
  L-Homoserine <=> L-Aspartate 4-semialdehyde. L-Homoserine + NAD+ <=> L-Aspartate 4-semialdehyde + NADH + H+ (R01773, EC 1.1.1.3). Catalysed by homoserine dehydrogenase: hom (PSTAA_1160).
  L-Homoserine <=> L-Aspartate 4-semialdehyde. L-Homoserine + NADP+ <=> L-Aspartate 4-semialdehyde + NADPH + H+ (R01775, EC 1.1.1.3). Catalysed by homoserine dehydrogenase: hom.

[Modules complete in this genome]
  Lysine biosynthesis, succinyl-DAP pathway, aspartate => lysine (M00016)
